FNED7-bin-2 (celawson87/reverseEcology): Terpenoid backbone biosynthesis
Organism: an organism or community that the file does not name
11 reactions and 8 genes.
The model file names no subsystems; reactions are grouped by the subsystem or pathway that their identifiers have in BiGG, VMH, KEGG or MetaCyc, so a group may be only a fragment of its pathway.

- NADPH + H+ + 1-Hydroxy-2-methyl-2-butenyl 4-diphosphate → H2O + NADP + DMAPP in the cytosol. dimethyallyl diphosphate:NADP+ oxidoreductase (EC 1.17.1.2), encoded by FNED7-bin-2_CDS_1742.
- Isopentenyldiphosphate + DMAPP → PPi + H+ + Geranyldiphosphate in the cytosol. Dimethylallyl-diphosphate:isopentenyl-diphosphate (EC 2.5.1.1), encoded by FNED7-bin-2_CDS_2836.
- Isopentenyldiphosphate + Geranyldiphosphate → PPi + H+ + Farnesyldiphosphate in the cytosol. Geranyl-diphosphate:isopentenyl-diphosphate geranyltrans-transferase (EC 2.5.1.10), encoded by FNED7-bin-2_CDS_2307 or FNED7-bin-2_CDS_2836.
- Isopentenyldiphosphate + Farnesyldiphosphate → PPi + H+ + Geranylgeranyl diphosphate in the cytosol. trans trans Farnesyl diphosphate isopentenyl diphosphate farnesyltranstransferase (EC 2.5.1.29), encoded by FNED7-bin-2_CDS_2307 or FNED7-bin-2_CDS_2836 or FNED7-bin-2_CDS_2832.
- NADP + 2-C-methyl-D-erythritol4-phosphate ⇌ NADPH + H+ + 1-deoxy-D-xylulose5-phosphate in the cytosol. 1-Deoxy-D-xylulose-5-phosphate isomeroreductase (EC 1.1.1.267), encoded by FNED7-bin-2_CDS_2493.
- ATP + 4--cytidine5-diphospho-2-C-methyl-D-erythritol ⇌ ADP + H+ + 2-phospho-4--cytidine5-diphospho-2-C-methyl-D-erythritol in the cytosol. ATP 4 Cytidine 5 diphospho 2 C methyl D erythritol 2 phosphotransferase (EC 2.7.1.148), encoded by FNED7-bin-2_CDS_1785.
- 2-phospho-4--cytidine5-diphospho-2-C-methyl-D-erythritol ⇌ CMP + 2-C-methyl-D-erythritol2-4-cyclodiphosphate in the cytosol. 2 Phospho 4 cytidine 5 diphospho 2 C methyl D erythritol CMP lyase cyclizing (EC 4.6.1.12), encoded by FNED7-bin-2_CDS_1866.
- NADH + H+ + 1-Hydroxy-2-methyl-2-butenyl 4-diphosphate → H2O + NAD + DMAPP in the cytosol. 1-hydroxy-2-methyl-2-(E)-butenyl 4-diphosphate reductase (dmpp) (EC 1.17.1.2), encoded by FNED7-bin-2_CDS_1742.
- ATP + Mevalonic acid ⇌ ADP + H+ + 5-phosphomevalonate in the cytosol. ATP:(R)-mevalonate 5-phosphotransferase (EC 2.7.1.36), encoded by FNED7-bin-2_CDS_1887.
- NADH + H+ + 1-Hydroxy-2-methyl-2-butenyl 4-diphosphate → H2O + NAD + Isopentenyldiphosphate in the cytosol. isopentenyl diphosphate NAD oxidoreductase (EC 1.17.1.2), encoded by FNED7-bin-2_CDS_1742.
- NADPH + H+ + 1-Hydroxy-2-methyl-2-butenyl 4-diphosphate → H2O + NADP + Isopentenyldiphosphate in the cytosol. isopentenyl-diphosphate:NAD(P)+ oxidoreductase (EC 1.17.1.2), encoded by FNED7-bin-2_CDS_1742.